One subsystem of B_bin.3 (SizheQiu/OralMicroIX), a genome-scale metabolic model of an organism or community that the file does not name: 5 reactions and 2 genes.
The model file names no subsystems; reactions are grouped by the subsystem or pathway that their identifiers have in BiGG, VMH, KEGG or MetaCyc, so a group may be only a fragment of its pathway.

1. ATP synthase (four protons for one ATP) (periplasm), EC 3.6.3.14
   ADP [cytosol] + 4 H+ [periplasm] + Phosphate [cytosol] <-> ATP [cytosol] + H2O [cytosol] + 3 H+ [cytosol]

2. Calcium transport via ABC system, EC 3.6.3.8
   ATP [cytosol] + Calcium [extracellular space] + H2O [cytosol] -> ADP [cytosol] + Calcium [cytosol] + H+ [cytosol] + Phosphate [cytosol]

3. Cytochrome oxidase bd (menaquinol-8: 2 protons) (periplasm)
   2 H+ [cytosol] + Menaquinol 8 [cytosol] + 0.5 O2 [cytosol] -> H2O [cytosol] + 2 H+ [periplasm] + Menaquinone 8 [cytosol]

4. Tetrathionate Dehydrogenase menaquinone 8  periplasm
   Menaquinol 8 [cytosol] + Tetrathionate [periplasm] -> 2 H+ [periplasm] + Menaquinone 8 [cytosol] + 2 Thiosulfate [periplasm]

5. Thioredoxin reductase (NADPH), EC 1.6.4.5, 1.8.1.9
   H+ + NADPH + Oxidized thioredoxin -> NADP+ + Reduced thioredoxin  (cytosol)
   Genes: k141_963272_length_10441_cov_29_6340_10 or k141_963272_length_10441_cov_29_6340_11

Genes: k141_963272_length_10441_cov_29_6340_10, k141_963272_length_10441_cov_29_6340_11

Subsystem: Oxidative Phosphorylation